One subsystem of AGORA2 Streptococcus vestibularis F0396, a genome-scale metabolic model of Streptococcus vestibularis F0396, version 2.01: 28 reactions and 25 genes.

reaction | equation | compartment | EC | gene rule | PMID
4-amino-4-deoxychorismate synthase | chorismate + L-glutamine → 4-amino-4-deoxychorismate + L-glutamate | cytosol | 2.6.1.85 | 904306.3.1335_22.peg or 904306.3.903_21.peg | -
4-aminobenzoate synthase | 4-amino-4-deoxychorismate → 4-Aminobenzoate + H+ + Pyruvate | cytosol | 4.1.3.38 | 904306.3.1335_22.peg | -
dihydropteroate synthase | 2-Amino-4-hydroxy-6-hydroxymethyl-7,8-dihydropteridine + 4-Aminobenzoate → Dihydropteroate + H2O | cytosol | 2.5.1.15 | g.3655.peg.1106 | -
dihydrofolate synthase | ATP + Dihydropteroate + L-glutamate → ADP + 7,8-Dihydrofolate + H+ + phosphate | cytosol | 6.3.2.12 | 904306.3.1865_11_19.peg or 904306.3.961_11_19.peg | -
dihydrofolate reductase | 7,8-Dihydrofolate + NADP+ ⇌ Folate + NADPH | cytosol | 1.5.1.3 | g.3655.peg.85 | -
Dihydrofolate Reductase | 7,8-Dihydrofolate + H+ + NADPH ⇌ NADP+ + 5,6,7,8-Tetrahydrofolate | cytosol | 1.5.1.3 | 904306.3.1417_12.peg | -
Folylpolyglutamate Synthetase | ATP + 4 L-glutamate + 5,6,7,8-Tetrahydrofolate → pentaglutamyl folate (THF) + ADP + 3 H2O + H+ + phosphate | cytosol | 6.3.2.17 | 904306.3.peg.1865 or 904306.3.peg.961 | -
TetrahydrofolateL-glutamate gamma-ligase (ADP-forming) | ATP + L-glutamate + 5,6,7,8-Tetrahydrofolate → ADP + H+ + phosphate + Tetrahydrofolyl-[Glu](2) | cytosol | 6.3.2.17 | 904306.3.1865_11_19.peg or 904306.3.961_11_19.peg | -
Formate-Tetrahydrofolate Ligase | ATP + Formate + 5,6,7,8-Tetrahydrofolate → 10-Formyltetrahydrofolate + ADP + phosphate | cytosol | 6.3.2.17 | g.3655.peg.574 | -
Folylpolyglutamate Synthetase (10Fthf) | 10-Formyltetrahydrofolate + ATP + 4 L-glutamate → 10-formyltetrahydrofolate-[Glu](5) + ADP + 3 H2O + H+ + phosphate | cytosol | 6.3.2.17 | (g.3655.peg.881 or g.3655.peg.1153) and (g.3655.peg.1153 or g.3655.peg.881) | -
Methenyltetrahydrofolate Cyclohydrolase | H2O + 5,10-Methenyltetrahydrofolate ⇌ 10-Formyltetrahydrofolate + H+ | cytosol | 3.5.4.9 | g.3655.peg.574 or (g.3655.peg.957 and g.3655.peg.957) | -
Glutamate formiminotransferase (EC 2.1.2.5) @ Glutamate formyltransferase | 5-Formiminotetrahydrofolate + L-glutamate ⇌ N-Formimidoyl-L-glutamate + H+ + 5,6,7,8-Tetrahydrofolate | cytosol | 2.1.2.5 | g.3655.peg.54 | -
Glycine Cleavage System | Glycine + NAD+ + 5,6,7,8-Tetrahydrofolate → CO2 + 5,10-Methylenetetrahydrofolate + NADH + Ammonium | cytosol | 2.1.2.10 | g.3655.peg.130 | -
methylenetetrahydrofolate reductase NADPH2 | 5-Methyltetrahydrofolate + NADP+ ⇌ 2 H+ + 5,10-Methylenetetrahydrofolate + NADPH | cytosol | 1.5.1.20 | g.3655.peg.699 | -
Methylenetetrahydrofolate Dehydrogenase (NADP) | 5,10-Methylenetetrahydrofolate + NADP+ ⇌ 5,10-Methenyltetrahydrofolate + NADPH | cytosol | 1.5.1.5 | g.3655.peg.957 and g.3655.peg.957 | -
aminomethyltransferase | 5-formyltetrahydrofolate(2-) + H+ ⇌ H2O + 5,10-Methenyltetrahydrofolate | cytosol | - | g.3655.peg.130 | -
dihydropteroate synthase | 4-Aminobenzoate + 6-hydroxymethyl-dihydropterin pyrophosphate → Dihydropteroate + Diphosphate | cytosol | 2.5.1.15 | 904306.3.peg.974 | -
dihydropteroate synthase | 2-Amino-4-hydroxy-6-hydroxymethyl-7,8-dihydropteridine diphosphate + 4-Aminobenzoate → Dihydropteroate + Diphosphate | cytosol | 2.5.1.15 | 904306.3.974.peg | -
Meso-diaminopimelate D-dehydrogenase | meso-2,6-Diaminoheptanedioate + H2O + NADP+ ⇌ H+ + L-2-Amino-6-oxopimelate + NADPH + Ammonium | cytosol | 1.4.1.16 | 904306.3.244.peg | -
dihydroneopterin aldolase | Dihydroneopterin → 2-Amino-4-hydroxy-6-hydroxymethyl-7,8-dihydropteridine + glycolaldehyde | cytosol | 4.1.2.25 | 904306.3.976_7.peg | -
2-amino-4-hydroxy-6-hydroxymethyldihydropteridine diphosphokinase | 2-Amino-4-hydroxy-6-hydroxymethyl-7,8-dihydropteridine + ATP → 2-Amino-4-hydroxy-6-hydroxymethyl-7,8-dihydropteridine diphosphate + AMP + H+ | cytosol | 2.7.6.3 | 904306.3.977.peg | -
dihydroneopterin aldolase | Dihydroneopterin → 6-hydroxymethyl dihydropterin + glycolaldehyde | cytosol | 4.1.2.25 | 904306.3.peg.976 | -
6-hydroxymethyl-dihydropterin pyrophosphokinase | 6-hydroxymethyl dihydropterin + ATP → 6-hydroxymethyl-dihydropterin pyrophosphate + AMP + H+ | cytosol | 2.7.6.3 | 904306.3.peg.977 | -
5-Formethyltetrahydrofolate Cyclo-Ligase | 5-formyltetrahydrofolate(2-) + ATP → ADP + 5,10-Methenyltetrahydrofolate + phosphate | cytosol | 6.3.3.2 | g.3655.peg.151 | -
GTP 7, 8-8, 9-Dihydrolase | GTP + H2O → Formamidopyrimidine nucleoside triphosphate | cytosol | 3.5.4.16 | g.3655.peg.1682 | -
Formamidopyrimidine Nucleoside Triphosphate 7, 8-8, 9-Dihydrolase | Formamidopyrimidine nucleoside triphosphate + H2O → 2,5-Diaminopyrimidine nucleoside triphosphate + Formate + H+ | cytosol | 3.5.4.16 | g.3655.peg.1682 | -
GTP 7, 8-8, 9-Dihydrolase | 2,5-Diaminopyrimidine nucleoside triphosphate → 2,5-Diamino-6-(5-triphosphoryl-3,4-trihydroxy-2-oxopentyl)- amino-4-oxopyrimidine | cytosol | 3.5.4.16 | g.3655.peg.1682 | -
2-Amino-4-Hydroxy-6- (Erythro-1, 2, 3-Trihydroxypropyl) Dihydropteridine Triphosphate 7, 8-8, 9-Dihydrolase | 7,8-dihydroneopterin 3-triphosphate(4-) + H2O → 2,5-Diamino-6-(5-triphosphoryl-3,4-trihydroxy-2-oxopentyl)- amino-4-oxopyrimidine | cytosol | 3.5.4.16 | g.3655.peg.1682 | -

Subsystem: Folate metabolism